One subsystem of 32022.895 (emmamglass/Bacterial_Pathogens_GENRE_Database), a genome-scale metabolic model of Campylobacter jejuni subsp. jejuni: 6 reactions and 1 gene.
The model file names no subsystems; reactions are grouped by the subsystem or pathway that their identifiers have in BiGG, VMH, KEGG or MetaCyc, so a group may be only a fragment of its pathway.
Gene identifiers with a prefix, such as cjj:CJJ81176_0015, appear to be sequence matches in KEGG and can belong to other species.

1. 2-(2'-methylthio)ethylmalate hydroxymutase, EC 5.4.4.-
   2-(2'-Methylthio)ethylmalate ⇌ 3-(2'-Methylthio)ethylmalate  (cytosol)
   Genes: cjj:CJJ81176_0015

2. 2-(3'-methylthio)heptylmalate hydroxymutase, EC 5.4.4.-
   2-(7'-Methylthio)heptylmalate ⇌ 3-(7'-Methylthio)heptylmalate  (cytosol)
   Genes: cjj:CJJ81176_0015

3. 2-(3'-methylthio)butylmalate hydroxymutase, EC 5.4.4.-
   2-(4'-Methylthio)butylmalate ⇌ 3-(4'-Methylthio)butylmalate  (cytosol)
   Genes: cjj:CJJ81176_0015

4. 2-(3'-methylthio)pentylmalate hydroxymutase, EC 5.4.4.-
   2-(5'-Methylthio)pentylmalate ⇌ 3-(5'-Methylthio)pentylmalate  (cytosol)
   Genes: cjj:CJJ81176_0015

5. 2-(3'-methylthio)hexylmalate hydroxymutase, EC 5.4.4.-
   2-(6'-Methylthio)hexylmalate ⇌ 3-(6'-Methylthio)hexylmalate  (cytosol)
   Genes: cjj:CJJ81176_0015

6. 2-(3'-methylthio)propylmalate hydroxymutase, EC 5.4.4.-
   2-(3'-Methylthio)propylmalate ⇌ 3-(3'-Methylthio)propylmalate  (cytosol)
   Genes: cjj:CJJ81176_0015

Subsystem: Glucosinolate biosynthesis